Pathway: Carbon fixation pathways in prokaryotes - Candidatus Karelsulcia muelleri ML
KEGG pathway smum00720
Organism: Candidatus Karelsulcia muelleri ML (Prokaryotes > Bacteria > Bacteroidota > Karelsulcia)
The steps and any description are KEGG's general ones. This genome's genes are matched to them by orthology.
Only part of this genome's gene assignments is listed here.
Class: Metabolism > Energy metabolism

Reactions:
  Acetyl-CoA => Pyruvate. 2 Reduced ferredoxin + Acetyl-CoA + CO2 + 2 H+ <=> 2 Oxidized ferredoxin + Pyruvate + CoA (R01196, EC 1.2.7.11). Catalysed by 2-oxoglutarate/2-oxoacid ferredoxin oxidoreductase subunit alpha: korA (SMML_v1c01000); 2-oxoglutarate/2-oxoacid ferredoxin oxidoreductase subunit beta: korB (SMML_v1c00310).
  Succinyl-CoA => 2-Oxoglutarate. 2 Reduced ferredoxin + Succinyl-CoA + CO2 + 2 H+ <=> 2 Oxidized ferredoxin + 2-Oxoglutarate + CoA (R01197, EC 1.2.7.11, 1.2.7.3). Catalysed by 2-oxoglutarate/2-oxoacid ferredoxin oxidoreductase subunit alpha: korA; 2-oxoglutarate/2-oxoacid ferredoxin oxidoreductase subunit beta: korB.
